One subsystem of Model Exported from COBRA Toolbox (emilpaulitz/PCM), a genome-scale metabolic model of an organism or community that the file does not name: 3 reactions and 3 genes.

reaction | equation | compartment | EC | gene rule | PMID
L-Isoleucine:2-oxoglutarate aminotransferase | alpha-Ketoglutarate, 2-Oxoglutarate + H+, proton + L-Isoleucine ⇌ Glutamate + (S)-3-Methyl-2-oxopentanoic acid | chloroplast | 2.6.1.42 | ATAre_2_3G45000 | -
(R)-2,3-Dihydroxy-3-methylpentanoate hydro-lyase | (R)-2,3-Dihydroxy-3-methylpentanoate → H2O, water + (S)-3-Methyl-2-oxopentanoic acid | chloroplast | 4.2.1.9 | ATAre_2_3G33010 | -
pyruvate:2-oxobutanoate acetaldehydetransferase (decarboxylating) | Pyruvate + 2 H+, proton + 2-Oxobutanoate → CO2, carbon dioxide + (S)-2-Aceto-2-hydroxybutanoate | chloroplast | 2.2.1.6 | ATAre_2_3G43920 | -

Subsystem: MetaCyc:L-isoleucine biosynthesis I (from threonine)